S9_minglc_871_04-11-2021 (andreas-wagner-uzh/community-assembly-2022): Arginine and proline metabolism
Organism: an organism or community that the file does not name
15 reactions.
The model file names no subsystems; reactions are grouped by the subsystem or pathway that their identifiers have in BiGG, VMH, KEGG or MetaCyc, so a group may be only a fragment of its pathway.

reaction | equation | compartment | EC | gene rule | PMID
R07420: rxn05129 | Phosphocreatine → Phosphate + Creatinine | cytosol | - | - | -
R01884: Creatinine amidohydrolase | H2O + Creatinine ⇌ Creatine | cytosol | - | - | -
R00558: L-Arginine,NADPH:oxygen oxidoreductase (nitric-oxide-forming) | NADPH + O2 + L-Arginine + H+ → H2O + NADP + N-(omega)-Hydroxyarginine | cytosol | - | - | -
R00552: L-Arginine iminohydrolase | H2O + L-Arginine ⇌ NH3 + citr-L | cytosol | - | - | -
R01992: alpha-Aminobutyryl histidine hydrolase | L-Histidine + 4abut → H2O + Homocarnosine | cytosol | - | - | -
R00559: L-Arginine:oxygen 2-oxidoreductase (decarboxylating) | O2 + L-Arginine → H2O + CO2 + 4-Guanidinobutanamide | cytosol | - | - | -
R04189: N2-succinyl-L-arginine iminohydrolase (decarboxylating) | 2 H2O + N2-Succinyl-L-arginine → CO2 + 2 NH3 + N2-Succinyl-L-ornithine | cytosol | - | - | -
R05051: L-erythro-4-Hydroxyglutamate:NAD+ oxidoreductase | H2O + NAD + L-4-Hydroxyglutamatesemialdehyde → NADH + H+ + (2S,4R)-2-amino-4-hydroxypentanedioate | cytosol | - | - | -
R05052: L-erythro-4-Hydroxyglutamate:2-oxoglutarate aminotransferase | 2-Oxoglutarate + (2S,4R)-2-amino-4-hydroxypentanedioate → L-Glutamate + (2R)-2-hydroxy-4-oxopentanedioate | cytosol | - | - | -
R00005: Urea-1-carboxylate amidohydrolase | H2O + Allophanate → 2 CO2 + 2 NH3 | cytosol | - | - | -
R03291: trans-4-Hydroxy-L-proline:NAD+ 5-oxidoreductase | NADH + H+ + 3-Hydroxy-L-1-pyrroline-5-carboxylate → NAD + trans-4-Hydroxy-L-proline | cytosol | - | - | -
R01989: L-Arginine:glycine amidinotransferase | L-Arginine + 4abut → Ornithine + 4-Guanidinobutanoate | cytosol | - | - | -
R01398: Carbamoyl-phosphate:L-ornithine carbamoyltransferase | Ornithine + cbp → Phosphate + citr-L | cytosol | - | - | -
R00671: L-Ornithine ammonia-lyase(cyclizing) | Ornithine ⇌ NH3 + L-Proline | cytosol | - | - | -
R01249: L-proline:NADP+ 2-oxidoreductase | NADP + L-Proline → NADPH + H+ + 1-Pyrroline-2-carboxylate | cytosol | - | - | -